One subsystem of Psychrobacter_sp_A19_bc63_testmultiplegenomes (TheMEMOLab/SalmonMicrobialGenomeAtlas_SMGA), a genome-scale metabolic model of an organism or community that the file does not name: 12 reactions and 12 genes.
The model file names no subsystems; reactions are grouped by the subsystem or pathway that their identifiers have in BiGG, VMH, KEGG or MetaCyc, so a group may be only a fragment of its pathway.

1. N Succinyl LL 2 6 diaminoheptanedioate amidohydrolase, EC 3.5.1.18
   H2O + N-Succinyl-LL-2,6-diaminoheptanedioate ⇌ Succinate + LL-2,6-Diaminoheptanedioate  (cytosol)
   Genes: Psychrobacter_sp._A19_bc63__testmultiplegenomes.RAST.CDS.651 or Psychrobacter_sp._A19_bc63__testmultiplegenomes.RAST.CDS.652

2. LL 2 6 Diaminoheptanedioate 2 epimerase, EC 5.1.1.7
   LL-2,6-Diaminoheptanedioate ⇌ 26dap_M  (cytosol)
   Genes: Psychrobacter_sp._A19_bc63__testmultiplegenomes.RAST.CDS.180

3. meso 2 6 diaminoheptanedioate carboxy lyase L lysine forming, EC 4.1.1.20
   H+ + 26dap_M → CO2 + L-Lysine  (cytosol)
   Genes: Psychrobacter_sp._A19_bc63__testmultiplegenomes.RAST.CDS.178 or Psychrobacter_sp._A19_bc63__testmultiplegenomes.RAST.CDS.179

4. UDP N acetylmuramoyl L alanyl D glutamate L meso 2 6 diaminoheptanedioate gamma ligase ADP forming, EC 6.3.2.13
   ATP + 26dap_M + UDP-N-acetylmuramoyl-L-alanyl-D-glutamate → H+ + ADP + Phosphate + UDP-N-acetylmuramoyl-L-alanyl-D-gamma-glutamyl-meso-2,6-diaminopimelate  (cytosol)
   Genes: Psychrobacter_sp._A19_bc63__testmultiplegenomes.RAST.CDS.3286

5. UDP N acetylmuramoyl L alanyl D glutamyl meso 2 6 diaminoheptanedioate D alanyl D alanine ligaseADP forming, EC 6.3.2.10, 6.3.2.15
   ATP + D-Alanyl-D-alanine + UDP-N-acetylmuramoyl-L-alanyl-D-gamma-glutamyl-meso-2,6-diaminopimelate → H+ + ADP + Phosphate + UDP-N-acetylmuramoyl-L-alanyl-D-glutamyl-meso-2,6-diaminopimeloyl-D-alanyl-D-alanine  (cytosol)
   Genes: Psychrobacter_sp._A19_bc63__testmultiplegenomes.RAST.CDS.3285

6. R04336, EC 3.5.99.-
   l2a6o → H2O + H+ + 2,3,4,5-Tetrahydrodipicolinate  (cytosol)
   Genes: unknown gene

7. 2 3 4 5 Tetrahydrodipicolinate NADP plus oxidoreductase, EC 1.3.1.26
   NADP+ + 2,3,4,5-Tetrahydrodipicolinate ⇌ H+ + NADPH + 2,3-Dihydrodipicolinate  (cytosol)
   Genes: Psychrobacter_sp._A19_bc63__testmultiplegenomes.RAST.CDS.3573

8. 2 3 4 5 tetrahydrodipicolinate NAD plus 4 oxidoreductase, EC 1.17.1.8
   H2O + NAD+ + 2,3,4,5-Tetrahydrodipicolinate ⇌ H+ + NADH + 2,3-Dihydrodipicolinate  (cytosol)
   Genes: Psychrobacter_sp._A19_bc63__testmultiplegenomes.RAST.CDS.3573

9. 2 3 4 5 tetrahydrodipicolinate NADP plus 4 oxidoreductase
   H2O + NADP+ + 2,3,4,5-Tetrahydrodipicolinate ⇌ H+ + NADPH + 2,3-Dihydrodipicolinate  (cytosol)
   Genes: Psychrobacter_sp._A19_bc63__testmultiplegenomes.RAST.CDS.3573

10. L aspartate 4 semialdehyde hydro lyase adding pyruvate and cyclizing 2S 4S 4 hydroxy 2 3 4 5 tetrahydrodipicolinate forming, EC 4.3.3.7
   Pyruvate + L-Aspartate 4-semialdehyde ⇌ H2O + H+ + 2,3-Dihydrodipicolinate  (cytosol)
   Genes: Psychrobacter_sp._A19_bc63__testmultiplegenomes.RAST.CDS.79

11. Succinyl CoA 2 3 4 5 tetrahydropyridine 2 6 dicarboxylate N succinyltransferase, EC 2.3.1.117
   H2O + Succinyl-CoA + 2,3,4,5-Tetrahydrodipicolinate → CoA + N-Succinyl-2-L-amino-6-oxoheptanedioate  (cytosol)
   Genes: Psychrobacter_sp._A19_bc63__testmultiplegenomes.RAST.CDS.856

12. N Succinyl L 2 6 diaminoheptanedioate 2 oxoglutarate amino transferase, EC 2.6.1.17
   2-Oxoglutarate + N-Succinyl-LL-2,6-diaminoheptanedioate ⇌ L-Glutamate + N-Succinyl-2-L-amino-6-oxoheptanedioate  (cytosol)
   Genes: Psychrobacter_sp._A19_bc63__testmultiplegenomes.RAST.CDS.486 or Psychrobacter_sp._A19_bc63__testmultiplegenomes.RAST.CDS.487

Genes: Psychrobacter_sp._A19_bc63__testmultiplegenomes.RAST.CDS.178, Psychrobacter_sp._A19_bc63__testmultiplegenomes.RAST.CDS.179, Psychrobacter_sp._A19_bc63__testmultiplegenomes.RAST.CDS.651, Psychrobacter_sp._A19_bc63__testmultiplegenomes.RAST.CDS.652, Psychrobacter_sp._A19_bc63__testmultiplegenomes.RAST.CDS.180, Psychrobacter_sp._A19_bc63__testmultiplegenomes.RAST.CDS.3286, Psychrobacter_sp._A19_bc63__testmultiplegenomes.RAST.CDS.3573, Psychrobacter_sp._A19_bc63__testmultiplegenomes.RAST.CDS.856, Psychrobacter_sp._A19_bc63__testmultiplegenomes.RAST.CDS.486, Psychrobacter_sp._A19_bc63__testmultiplegenomes.RAST.CDS.487, Psychrobacter_sp._A19_bc63__testmultiplegenomes.RAST.CDS.3285, Psychrobacter_sp._A19_bc63__testmultiplegenomes.RAST.CDS.79

Subsystem: Lysine biosynthesis